Pathway: Metabolic pathways - Rhizobium sp. AB2/73 (part 8 of 9)
KEGG pathway rhib01100
Organism: Rhizobium sp. AB2/73 (Prokaryotes > Bacteria > Alphaproteobacteria > Rhizobium)
Projected from a reference pathway through KEGG orthologs, so not all of it need apply to this organism.

Further reactions
  dGDP <=> dGTP. dGTP + Pyruvate <=> dGDP + Phosphoenolpyruvate (R01858, EC 2.7.1.40). Catalysed by pyruvate kinase: pyk.
  dGDP <=> dGMP. ATP + dGMP <=> ADP + dGDP (R02090, EC 2.7.4.8). Catalysed by guanylate kinase: gmk.
  dCDP <=> dCMP. ATP + dCMP <=> ADP + dCDP (R01665, EC 2.7.4.25). Catalysed by CMP/dCMP kinase: I8E17_17455.
  Links Enzyme N6-(lipoyl)lysine + 4-Methyl-2-oxopentanoate and [Dihydrolipoyllysine-residue (2-methylpropanoyl)transferase] S-(3-methylbutanoyl)dihydrolipoyllysine. 4-Methyl-2-oxopentanoate + Enzyme N6-(lipoyl)lysine <=> [Dihydrolipoyllysine-residue (2-methylpropanoyl)transferase] S-(3-methylbutanoyl)dihydrolipoyllysine + CO2 (R01702, EC 1.2.4.4). Catalysed by 2-oxoisovalerate dehydrogenase E1 component subunit alpha: I8E17_28315; 2-oxoisovalerate dehydrogenase E1 component subunit beta: I8E17_28310; 2-oxoisovalerate dehydrogenase E1 component: I8E17_11525, I8E17_25455.
  L-Alanine <=> Pyruvate. L-Alanine + NAD+ + H2O <=> Pyruvate + Ammonia + NADH + H+ (R00396, EC 1.4.1.1). Catalysed by alanine dehydrogenase: ald (I8E17_05980).
  L-Alanine <=> D-Alanine (R00401, EC 5.1.1.1). Catalysed by alanine racemase: alr (I8E17_04115), alr (I8E17_20525).
  2,3-Dihydroxytoluene <=> 2-Hydroxy-6-keto-2,4-heptadienoate. 2,3-Dihydroxytoluene + Oxygen <=> 2-Hydroxy-6-keto-2,4-heptadienoate (R04089, EC 1.13.11.2). Catalysed by catechol 2,3-dioxygenase: I8E17_03400.
  Formate <=> CO2. Formate + NAD+ <=> H+ + CO2 + NADH (R00519, EC 1.17.1.9). Catalysed by formate dehydrogenase major subunit: fdhF (I8E17_14670); formate dehydrogenase iron-sulfur subunit: I8E17_14675; formate dehydrogenase subunit delta: I8E17_14660; formate dehydrogenase subunit gamma: I8E17_14680.
  Formate <=> Oxalate. Oxalate <=> Formate + CO2 (R00522, EC 4.1.1.2). Catalysed by oxalate decarboxylase: I8E17_26855.
  L-Citrulline <=> L-Arginine. L-Arginine + H2O <=> L-Citrulline + Ammonia (R00552, EC 3.5.3.6). Catalysed by arginine deiminase: I8E17_21185.
  4-Guanidinobutanamide <=> 4-Guanidinobutanoate. 4-Guanidinobutanamide + H2O <=> 4-Guanidinobutanoate + Ammonia (R03180, EC 3.5.1.4). Catalysed by amidase: I8E17_22250.
  L-Arginine <=> Nopaline. Nopaline + NADP+ + H2O <=> L-Arginine + 2-Oxoglutarate + NADPH + H+ (R00563, EC 1.5.1.19). Catalysed by D-nopaline dehydrogenase: I8E17_30855.
  D-Arginine <=> 5-Guanidino-2-oxopentanoate. D-Arginine + 2-Oxo acid <=> 5-Guanidino-2-oxopentanoate + D-Amino acid (R02924, EC 2.6.1.21). Catalysed by D-alanine transaminase: I8E17_07125.
  Indole <=> L-Tryptophan. L-Serine + Indole <=> L-Tryptophan + H2O (R00674, EC 4.2.1.20). Catalysed by tryptophan synthase alpha chain: I8E17_17075; tryptophan synthase beta chain: trpB.
  3-Dehydroshikimate <=> Shikimate. Shikimate + NAD+ <=> 3-Dehydroshikimate + NADH + H+ (R06847, EC 1.1.1.24). Catalysed by quinate/shikimate dehydrogenase (NAD+): I8E17_27995.
  Pyridoxal phosphate <=> Pyridoxamine phosphate. Pyridoxamine phosphate + H2O + Oxygen <=> Pyridoxal phosphate + Ammonia + Hydrogen peroxide (R00277, EC 1.4.3.5). Catalysed by pyridoxamine 5'-phosphate oxidase: pdxH, I8E17_30620.
  Pyridoxamine phosphate <=> Pyridoxamine. ATP + Pyridoxamine <=> ADP + Pyridoxamine phosphate (R02493, EC 2.7.1.35). Catalysed by pyridoxine kinase: pdxY.
  D-Gluconic acid <=> D-Glucono-1,5-lactone. D-Glucono-1,5-lactone + H2O <=> D-Gluconic acid (R01519, EC 3.1.1.17). Catalysed by gluconolactonase: I8E17_01160, I8E17_23490, I8E17_23790.
  D-Glucono-1,5-lactone <=> D-Glucose. D-Glucose + Ubiquinone <=> D-Glucono-1,5-lactone + Ubiquinol (R06620, EC 1.1.5.2). Catalysed by quinoprotein glucose dehydrogenase: I8E17_23190, I8E17_27430.
  D-Gluconic acid <=> 6-Phospho-D-gluconate. ATP + D-Gluconic acid <=> ADP + 6-Phospho-D-gluconate (R01737, EC 2.7.1.12). Catalysed by gluconokinase: I8E17_01705, I8E17_23465.
  Tryptamine <=> Indole-3-acetaldehyde. Tryptamine + H2O + Oxygen <=> Indole-3-acetaldehyde + Ammonia + Hydrogen peroxide (R02173, EC 1.4.3.4). Catalysed by monoamine oxidase: I8E17_12945.
  Thymine <=> Thymidine. Thymidine + Orthophosphate <=> Thymine + 2-Deoxy-D-ribose 1-phosphate (R01570, EC 2.4.2.4). Catalysed by thymidine phosphorylase: deoA (I8E17_18340).
  Thymidine <=> dTMP. ATP + Thymidine <=> ADP + dTMP (R01567, EC 2.7.1.21). Catalysed by thymidine kinase: I8E17_10935.
  dTTP <=> dTMP. dTTP + H2O <=> dTMP + Diphosphate (R11323, EC 3.6.1.9, 3.6.1.-). Catalysed by nucleoside triphosphate diphosphatase: mazG; nucleoside triphosphate pyrophosphatase: I8E17_13800, I8E17_16970.
  Thymidine <=> dTMP. dTMP + H2O <=> Thymidine + Orthophosphate (R01569, EC 3.1.3.5, 3.1.3.89). Catalysed by 5'/3'-nucleotidase: surE; 5'-nucleotidase: I8E17_03970; 5'-nucleotidase / UDP-sugar diphosphatase: I8E17_13015.
  3-Hydroxypimeloyl-CoA <=> 3-Oxopimeloyl-CoA. 3-Hydroxypimeloyl-CoA + NAD+ <=> 3-Oxopimeloyl-CoA + NADH + H+ (R05305, EC 1.1.1.35). Catalysed by 3-hydroxyacyl-CoA dehydrogenase / enoyl-CoA hydratase / 3-hydroxybutyryl-CoA epimerase: I8E17_01075; 3-hydroxyacyl-CoA dehydrogenase: I8E17_12270.
  Biotin <=> Biotinyl-5'-AMP. ATP + Biotin <=> Diphosphate + Biotinyl-5'-AMP (R01074, EC 6.3.4.15). Catalysed by BirA family transcriptional regulator, biotin operon repressor / biotin---[acetyl-CoA-carboxylase] ligase: I8E17_04995.
  Biotinyl-5'-AMP <=> Holo-[carboxylase]. Biotinyl-5'-AMP + Apo-[carboxylase] <=> AMP + Holo-[carboxylase] (R05145, EC 6.3.4.15). Catalysed by BirA family transcriptional regulator, biotin operon repressor / biotin---[acetyl-CoA-carboxylase] ligase: I8E17_04995.
  (S)-Allantoin <=> (R)(-)-Allantoin (R03925, EC 5.1.99.3). Catalysed by allantoin racemase: I8E17_23180.
  (S)-Ureidoglycine <=> (S)-Ureidoglycolate. (S)-Ureidoglycine + H2O <=> (S)-Ureidoglycolate + Ammonia (R05554, EC 3.5.3.26). Catalysed by (S)-ureidoglycine aminohydrolase: I8E17_25180.
  (S)-Ureidoglycolate <=> Urea. (S)-Ureidoglycolate <=> Glyoxylate + Urea (R00776, EC 4.3.2.3). Catalysed by ureidoglycolate lyase: I8E17_11165, I8E17_26420.
  Urea <=> Urea-1-carboxylate. ATP + Urea + HCO3- <=> ADP + Orthophosphate + Urea-1-carboxylate (R00774, EC 6.3.4.6). Catalysed by urea/guanidine carboxylase: uca (I8E17_24020).
  Urea-1-carboxylate <=> CO2. Urea-1-carboxylate + H2O <=> 2 CO2 + 2 Ammonia (R00005, EC 3.5.1.54). Catalysed by allophanate hydrolase: atzF (I8E17_24025), atzF (I8E17_29080).
  Urea <=> HCO3-. Urea + 2 H2O <=> HCO3- + 2 Ammonia (R13420, EC 3.5.1.5). Catalysed by urease subunit alpha: ureC (I8E17_11800); urease subunit beta: I8E17_11815; urease subunit gamma: I8E17_11825.
  HCO3- <=> CO2. HCO3- + H+ <=> CO2 + H2O (R10092, EC 4.2.1.1). Catalysed by carbonic anhydrase: I8E17_16845, I8E17_26890; carbonic anhydrase: I8E17_08965.
  alpha-Maltose 1-phosphate <=> Amylose. alpha-Maltose 1-phosphate + Amylose(n) <=> Orthophosphate + Amylose(n+2) (R09994, EC 2.4.99.16). Catalysed by starch synthase (maltosyl-transferring): I8E17_27190.
  Starch <=> alpha-D-Glucose. Starch + H2O <=> D-Glucose + Starch (R01790, EC 3.2.1.3). Catalysed by glucoamylase: I8E17_30700.
  Starch <=> Dextrin. Starch <=> Dextrin + Maltose (R02112, EC 3.2.1.1). Catalysed by maltose alpha-D-glucosyltransferase / alpha-amylase: treS (I8E17_27195).
  Maltodextrin <=> Maltose. Maltodextrin + H2O <=> Maltose (R11262, EC 3.2.1.1). Catalysed by maltose alpha-D-glucosyltransferase / alpha-amylase: treS.
  Maltose <=> D-Glucose. Maltose + H2O <=> 2 D-Glucose (R00028, EC 3.2.1.20). Catalysed by alpha-glucosidase: I8E17_01505, I8E17_10980.
  Maltose <=> alpha,alpha-Trehalose (R01557, EC 5.4.99.16). Catalysed by maltose alpha-D-glucosyltransferase / alpha-amylase: treS.
  4a-Hydroxytetrahydrobiopterin <=> Dihydrobiopterin. 4a-Hydroxytetrahydrobiopterin <=> Dihydrobiopterin + H2O (R04734, EC 4.2.1.96). Catalysed by 4a-hydroxytetrahydrobiopterin dehydratase: I8E17_15085.
  Tetrahydrobiopterin <=> 7,8-Dihydrobiopterin. Tetrahydrobiopterin + NADP+ <=> 7,8-Dihydrobiopterin + NADPH + H+ (R11765, EC 1.5.1.3). Catalysed by dihydrofolate reductase: I8E17_09545.
  L-Ornithine <=> L-Proline. L-Ornithine <=> L-Proline + Ammonia (R00671, EC 4.3.1.12). Catalysed by ornithine cyclodeaminase: I8E17_20550.
  Naringenin <=> Naringenin 7-O-beta-D-glucoside. Naringenin 7-O-beta-D-glucoside + H2O <=> Naringenin + beta-D-Glucose (R13081, EC 3.2.1.21). Catalysed by beta-glucosidase: I8E17_23545, I8E17_29820; beta-glucosidase: I8E17_13440.
  Tyramine <=> 4-Hydroxyphenylacetaldehyde. Tyramine + H2O + Oxygen <=> 4-Hydroxyphenylacetaldehyde + Ammonia + Hydrogen peroxide (R02382, EC 1.4.3.4). Catalysed by monoamine oxidase: I8E17_12945.
  (2R)-3-Sulfolactate <=> 3-Sulfopyruvate. (2R)-3-Sulfolactate + NADP+ <=> 3-Sulfopyruvate + NADPH + H+ (R07137, EC 1.1.1.338). Catalysed by (2R)-3-sulfolactate dehydrogenase (NADP+): I8E17_15450.
  (S)-4-Hydroxymandelonitrile <=> Dhurrin. Dhurrin + H2O <=> (S)-4-Hydroxymandelonitrile + beta-D-Glucose (R10035, EC 3.2.1.21). Catalysed by beta-glucosidase: I8E17_23545, I8E17_29820; beta-glucosidase: I8E17_13440.
  Reduced FMN <=> FMN. Reduced FMN + NADP+ <=> FMN + NADPH + H+ (R05706, EC 1.5.1.38). Catalysed by FMN reductase: msuE.
  Reduced FMN <=> Dimethylbenzimidazole. Reduced FMN + Oxygen <=> Dimethylbenzimidazole + D-Erythrose 4-phosphate + H2O (R09083, EC 1.13.11.79). Catalysed by 5,6-dimethylbenzimidazole synthase: bluB (I8E17_10865).
  2-Hydroxyhepta-2,4-dienedioate <=> 2,4-Dihydroxyhept-2-enedioate. 2-Hydroxyhepta-2,4-dienedioate + H2O <=> 2,4-Dihydroxyhept-2-enedioate (R06897, EC 4.2.1.-). Catalysed by 2-oxo-hept-3-ene-1,7-dioate hydratase: hpaH (I8E17_24740).
  2-Oxohept-3-enedioate <=> 2,4-Dihydroxyhept-2-enedioate. 2-Oxohept-3-enedioate + H2O <=> 2,4-Dihydroxyhept-2-enedioate (R04132, EC 4.2.1.-). Catalysed by 2-oxo-hept-3-ene-1,7-dioate hydratase: hpaH.
  Formaldehyde <=> S-(Hydroxymethyl)glutathione. Glutathione + Formaldehyde <=> S-(Hydroxymethyl)glutathione (R06982, EC 4.4.1.22). Catalysed by S-(hydroxymethyl)glutathione synthase: gfa (I8E17_32135).
  S-(Hydroxymethyl)glutathione <=> S-Formylglutathione. S-(Hydroxymethyl)glutathione + NAD+ <=> S-Formylglutathione + NADH + H+ (R06983, EC 1.1.1.284). Catalysed by S-(hydroxymethyl)glutathione dehydrogenase / alcohol dehydrogenase: I8E17_08000, I8E17_32125.
  S-Formylglutathione <=> Formate. S-Formylglutathione + H2O <=> Formate + Glutathione (R00527, EC 3.1.2.12). Catalysed by S-formylglutathione hydrolase: fghA (I8E17_08010), fghA (I8E17_32130).
  Methylamine <=> N-Methyl-L-glutamate. Methylamine + L-Glutamate <=> Ammonia + N-Methyl-L-glutamate (R01586, EC 2.1.1.21). Catalysed by methylamine---glutamate N-methyltransferase subunit A: I8E17_30525; methylamine---glutamate N-methyltransferase subunit B: I8E17_30530; methylamine---glutamate N-methyltransferase subunit C: I8E17_30535.
  N-Methyl-L-glutamate <=> Formaldehyde. N-Methyl-L-glutamate + Acceptor + H2O <=> L-Glutamate + Formaldehyde + Reduced acceptor (R00609, EC 1.5.99.5). Catalysed by methylglutamate dehydrogenase subunit A: I8E17_11895, I8E17_30510; methylglutamate dehydrogenase subunit B: I8E17_11890, I8E17_30505; methylglutamate dehydrogenase subunit C: I8E17_11885, I8E17_30500; methylglutamate dehydrogenase subunit D: I8E17_11880, I8E17_30495.
  Trimethylamine N-oxide <=> Dimethylamine. Trimethylamine N-oxide <=> Dimethylamine + Formaldehyde (R02512, EC 4.1.2.32). Catalysed by trimethylamine-oxide aldolase: I8E17_30585.
  Trimethylamine <=> Trimethylamine N-oxide. Trimethylamine + NADPH + H+ + Oxygen <=> Trimethylamine N-oxide + NADP+ + H2O (R05623, EC 1.14.13.148). Catalysed by trimethylamine monooxygenase: I8E17_30575.
  D-Galacturonate <=> D-Galactaro-1,5-lactone. D-Galacturonate + NAD+ <=> D-Galactaro-1,5-lactone + NADH + H+ (R10841, EC 1.1.1.203). Catalysed by uronate dehydrogenase: I8E17_24480.
  Molybdoenzyme molybdenum cofactor <=> Guanylyl molybdenum cofactor. Molybdoenzyme molybdenum cofactor + GTP <=> Guanylyl molybdenum cofactor + Diphosphate (R11581, EC 2.7.7.77). Catalysed by molybdenum cofactor guanylyltransferase: mobA (I8E17_08725).
  Molybdoenzyme molybdenum cofactor <=> Cytidylyl molybdenum cofactor. Molybdoenzyme molybdenum cofactor + CTP <=> Cytidylyl molybdenum cofactor + Diphosphate (R11582, EC 2.7.7.76). Catalysed by molybdenum cofactor cytidylyltransferase: I8E17_08180.
  Dopamine <=> 3,4-Dihydroxyphenylacetaldehyde. Dopamine + H2O + Oxygen <=> 3,4-Dihydroxyphenylacetaldehyde + Ammonia + Hydrogen peroxide (R04300, EC 1.4.3.4). Catalysed by monoamine oxidase: I8E17_12945.
  3-Methoxytyramine <=> 3-Methoxy-4-hydroxyphenylacetaldehyde. 3-Methoxytyramine + H2O + Oxygen <=> 3-Methoxy-4-hydroxyphenylacetaldehyde + Hydrogen peroxide + Ammonia (R04890, EC 1.4.3.4). Catalysed by monoamine oxidase: I8E17_12945.
  5-Oxoproline <=> L-Glutamate. ATP + 5-Oxoproline + 2 H2O <=> ADP + Orthophosphate + L-Glutamate (R00251, EC 3.5.2.9). Catalysed by 5-oxoprolinase (ATP-hydrolysing): I8E17_20200; 5-oxoprolinase (ATP-hydrolysing) subunit A: I8E17_25560.
  Propanoate <=> Propanoyl-CoA. ATP + Propanoate + CoA <=> AMP + Diphosphate + Propanoyl-CoA (R00925, EC 6.2.1.1). Catalysed by acetyl-CoA synthetase: I8E17_14245, acs.
  Propanoate <=> Propanoyl phosphate. ATP + Propanoate <=> ADP + Propanoyl phosphate (R01353, EC 2.7.2.1). Catalysed by acetate kinase: I8E17_28680.
  D-Tagatose 6-phosphate <=> D-Fructose 6-phosphate (R11623, EC 5.1.3.40). Catalysed by D-tagatose 6-phosphate 4-epimerase: I8E17_26195.
  myo-Inositol 4-phosphate <=> myo-Inositol. myo-Inositol 4-phosphate + H2O <=> myo-Inositol + Orthophosphate (R01186, EC 3.1.3.25). Catalysed by myo-inositol-1(or 4)-monophosphatase: I8E17_02060, I8E17_12805, I8E17_30065.
  Glycerone <=> Glycerone phosphate. Phosphoenolpyruvate + Glycerone <=> Pyruvate + Glycerone phosphate (R01012, EC 2.7.1.121). Catalysed by phosphoenolpyruvate---glycerone phosphotransferase subunit DhaK: dhaK (I8E17_22830), I8E17_23410, dhaK (I8E17_23420); phosphoenolpyruvate---glycerone phosphotransferase subunit DhaL: dhaL (I8E17_22825), dhaL (I8E17_23415), dhaL (I8E17_23425).
  4-Aminobutyraldehyde <=> 4-Aminobutanoate. 4-Aminobutyraldehyde + NADP+ + H2O <=> 4-Aminobutanoate + NADPH + H+ (R01986, EC 1.2.1.3). Catalysed by aldehyde dehydrogenase (NAD+): I8E17_20605, I8E17_28380, I8E17_31660.
  4-Aminobutyraldehyde <=> 4-Aminobutanoate. 4-Aminobutyraldehyde + NAD+ + H2O <=> 4-Aminobutanoate + NADH + H+ (R02549, EC 1.2.1.19, 1.2.1.3). Catalysed by aldehyde dehydrogenase (NAD+): I8E17_20605, I8E17_28380, I8E17_31660; aminobutyraldehyde dehydrogenase: I8E17_13580.
  Putrescine <=> 4-Aminobutyraldehyde. Putrescine + Pyruvate <=> 4-Aminobutyraldehyde + L-Alanine (R08714, EC 2.6.1.113). Catalysed by putrescine---pyruvate transaminase: I8E17_03695.
  L-Noradrenaline <=> 3,4-Dihydroxymandelaldehyde. L-Noradrenaline + H2O + Oxygen <=> 3,4-Dihydroxymandelaldehyde + Ammonia + Hydrogen peroxide (R02532, EC 1.4.3.4). Catalysed by monoamine oxidase: I8E17_12945.
  3,4-Dihydroxymandelaldehyde <=> L-Adrenaline. L-Adrenaline + H2O + Oxygen <=> 3,4-Dihydroxymandelaldehyde + Methylamine + Hydrogen peroxide (R02919, EC 1.4.3.4). Catalysed by monoamine oxidase: I8E17_12945.
  L-Metanephrine <=> 3-Methoxy-4-hydroxyphenylglycolaldehyde. L-Metanephrine + H2O + Oxygen <=> 3-Methoxy-4-hydroxyphenylglycolaldehyde + Hydrogen peroxide + Methylamine (R04894, EC 1.4.3.4). Catalysed by monoamine oxidase: I8E17_12945.
  3,4-Dihydroxymandelaldehyde <=> 3,4-Dihydroxyphenylethyleneglycol. 3,4-Dihydroxyphenylethyleneglycol + NAD+ <=> 3,4-Dihydroxymandelaldehyde + NADH + H+ (R04880, EC 1.1.1.1). Catalysed by alcohol dehydrogenase: I8E17_03225; S-(hydroxymethyl)glutathione dehydrogenase / alcohol dehydrogenase: I8E17_08000, I8E17_32125; alcohol dehydrogenase, propanol-preferring: I8E17_03225, adhP, I8E17_21105, I8E17_31655.
  L-Normetanephrine <=> 3-Methoxy-4-hydroxyphenylglycolaldehyde. L-Normetanephrine + H2O + Oxygen <=> 3-Methoxy-4-hydroxyphenylglycolaldehyde + Ammonia + Hydrogen peroxide (R04893, EC 1.4.3.4). Catalysed by monoamine oxidase: I8E17_12945.
  Creatinine <=> Creatine. Creatinine + H2O <=> Creatine (R01884, EC 3.5.2.10). Catalysed by creatinine amidohydrolase: I8E17_13335, I8E17_30765.
  Creatinine <=> N-Methylhydantoin. Creatinine + H2O <=> N-Methylhydantoin + Ammonia (R02922, EC 3.5.4.21). Catalysed by cytosine/creatinine deaminase: I8E17_21385, I8E17_22230, I8E17_30740.
  N-Methylhydantoin <=> N-Carbamoylsarcosine. ATP + N-Methylhydantoin + 2 H2O <=> ADP + Orthophosphate + N-Carbamoylsarcosine (R03187, EC 3.5.2.14). Catalysed by N-methylhydantoinase A: I8E17_25605, I8E17_31625; N-methylhydantoinase B: I8E17_25610, I8E17_31620.
  L-Glutamate 5-semialdehyde <=> L-Glutamate. L-Glutamate 5-semialdehyde + NAD+ + H2O <=> L-Glutamate + NADH + H+ (R00245, EC 1.2.1.88). Catalysed by RHH-type transcriptional regulator, proline utilization regulon repressor / proline dehydrogenase / delta 1-pyrroline-5-carboxylate dehydrogenase: putA.
  3'-Phosphoadenylyl sulfate <=> Adenylyl sulfate. 3'-Phosphoadenylyl sulfate + H2O <=> Adenylyl sulfate + Orthophosphate (R00508, EC 3.1.3.7). Catalysed by 3'(2'), 5'-bisphosphate nucleotidase: cysQ (I8E17_11900).
  Galactitol <=> D-Tagatose. Galactitol + NAD+ <=> D-Tagatose + NADH + H+ (R02928, EC 1.1.1.16). Catalysed by galactitol 2-dehydrogenase / sorbitol dehydrogenase: I8E17_25265.
  D-Tagatose <=> D-Tagatose 6-phosphate. ATP + D-Tagatose <=> ADP + D-Tagatose 6-phosphate (R02927, EC 2.7.1.101). Catalysed by tagatose kinase: I8E17_25275.
  D-Galactose <=> D-Galactono-1,4-lactone. D-Galactose + NAD+ <=> D-Galactono-1,4-lactone + NADH + H+ (R01094, EC 1.1.1.48). Catalysed by D-galactose 1-dehydrogenase: I8E17_04285; galactose dehydrogenase: I8E17_02130.
  D-Galactose <=> D-Galactono-1,4-lactone. D-Galactose + NADP+ <=> D-Galactono-1,4-lactone + NADPH + H+ (R01097, EC 1.1.1.120, 1.1.1.48). Catalysed by D-galactose 1-dehydrogenase: I8E17_04285; galactose dehydrogenase: I8E17_02130.
  D-Galactose <=> D-Tagatose (R13545, EC 5.3.1.4). Catalysed by L-arabinose isomerase: I8E17_33510.
  UDP-L-arabinose <=> UDP-L-arabinofuranose (R09009, EC 5.4.99.9). Catalysed by UDP-galactopyranose mutase: glf.
  Arabinan <=> L-Arabinose. Arabinan + H2O <=> Arabinan + L-Arabinose (R01762, EC 3.2.1.55). Catalysed by alpha-L-arabinofuranosidase: I8E17_22355.
  Lactose <=> alpha-D-Glucose + D-Galactose. Lactose + H2O <=> alpha-D-Glucose + D-Galactose (R01678, EC 3.2.1.23). Catalysed by beta-galactosidase: I8E17_20345.
  Raffinose <=> Sucrose. Raffinose + H2O <=> D-Galactose + Sucrose (R01103, EC 3.2.1.22). Catalysed by alpha-galactosidase: I8E17_20305, I8E17_20330, I8E17_26470.
  Melibiose <=> D-Glucose. Melibiose + H2O <=> D-Galactose + D-Glucose (R01101, EC 3.2.1.22). Catalysed by alpha-galactosidase: I8E17_20305, I8E17_20330, I8E17_26470.
  D-Gal alpha 1->6D-Gal alpha 1->6D-Glucose <=> D-Galactose. D-Gal alpha 1->6D-Gal alpha 1->6D-Glucose + H2O <=> D-Galactose + Melibiose (R05549, EC 3.2.1.22). Catalysed by alpha-galactosidase: I8E17_20305, I8E17_20330, I8E17_26470.
  Raffinose <=> Stachyose. Stachyose + H2O <=> Raffinose + D-Galactose (R03634, EC 3.2.1.22). Catalysed by alpha-galactosidase: I8E17_20305, I8E17_20330, I8E17_26470.
  sn-Glycerol 3-phosphate <=> Glycerone phosphate. sn-Glycerol 3-phosphate + NAD+ <=> Glycerone phosphate + NADH + H+ (R00842, EC 1.1.1.94). Catalysed by glycerol-3-phosphate dehydrogenase (NAD(P)+): I8E17_14940.
  sn-Glycerol 3-phosphate <=> Glycerone phosphate. sn-Glycerol 3-phosphate + NADP+ <=> Glycerone phosphate + NADPH + H+ (R00844, EC 1.1.1.94). Catalysed by glycerol-3-phosphate dehydrogenase (NAD(P)+): I8E17_14940.
  sn-Glycerol 3-phosphate <=> Glycerol. ATP + Glycerol <=> ADP + sn-Glycerol 3-phosphate (R00847, EC 2.7.1.30). Catalysed by glycerol kinase: glpK (I8E17_11095), I8E17_28090.
  sn-Glycerol 3-phosphate <=> Glycerone phosphate. sn-Glycerol 3-phosphate + FAD <=> Glycerone phosphate + FADH2 (R00848, EC 1.1.5.3). Catalysed by glycerol-3-phosphate dehydrogenase: glpD (I8E17_14705), I8E17_23660.
  sn-Glycerol 3-phosphate <=> 1-Acyl-sn-glycerol 3-phosphate. Acyl phosphate + sn-Glycerol 3-phosphate <=> 1-Acyl-sn-glycerol 3-phosphate + Orthophosphate (R12241, EC 2.3.1.275). Catalysed by acyl phosphate:glycerol-3-phosphate acyltransferase: plsY (I8E17_05120).
  1,2-Diacyl-sn-glycerol <=> Phosphatidate. ATP + 1,2-Diacyl-sn-glycerol <=> ADP + Phosphatidate (R02240, EC 2.7.1.107). Catalysed by diacylglycerol kinase (ATP): I8E17_08825.
  N-Acetyl-D-glucosamine 6-phosphate <=> D-Glucosamine 6-phosphate. N-Acetyl-D-glucosamine 6-phosphate + H2O <=> D-Glucosamine 6-phosphate + Acetate (R02059, EC 3.5.1.25). Catalysed by N-acetylglucosamine-6-phosphate deacetylase: nagA (I8E17_15910).
  N-Acetyl-D-glucosamine 6-phosphate <=> N-Acetyl-D-mannosamine 6-phosphate (R02087, EC 5.1.3.9). Catalysed by N-acetylmannosamine-6-phosphate 2-epimerase / N-acetylmannosamine kinase: I8E17_24170.
  N-Acetyl-D-glucosamine 6-phosphate <=> N-Acetylmuramic acid 6-phosphate. (R)-Lactate + N-Acetyl-D-glucosamine 6-phosphate <=> N-Acetylmuramic acid 6-phosphate + H2O (R08555, EC 4.2.1.126). Catalysed by N-acetylmuramic acid 6-phosphate etherase: murQ (I8E17_21960).
  Lactosylceramide <=> Globotriaosylceramide. H2O + Globotriaosylceramide <=> D-Galactose + Lactosylceramide (R05961, EC 3.2.1.22). Catalysed by alpha-galactosidase: I8E17_20305, I8E17_20330, I8E17_26470.
  Globotriaosylceramide <=> Globoside. H2O + Globoside <=> N-Acetyl-D-galactosamine + Globotriaosylceramide (R05963, EC 3.2.1.52). Catalysed by hexosaminidase: I8E17_24395.
  GM3 <=> GM2. GM2 + H2O <=> GM3 + N-Acetyl-D-galactosamine (R06004, EC 3.2.1.52). Catalysed by hexosaminidase: I8E17_24395.
  Phosphatidylethanolamine <=> Phosphatidate. Phosphatidylethanolamine + H2O <=> Ethanolamine + Phosphatidate (R02051, EC 3.1.4.4). Catalysed by phospholipase D1/2: I8E17_27575.
  Ethanolamine <=> Acetaldehyde. Ethanolamine <=> Acetaldehyde + Ammonia (R00749, EC 4.3.1.7). Catalysed by ethanolamine ammonia-lyase small subunit: eutC (I8E17_33175).
  CDP-diacylglycerol <=> Phosphatidylglycerophosphate. CDP-diacylglycerol + sn-Glycerol 3-phosphate <=> CMP + Phosphatidylglycerophosphate (R01801, EC 2.7.8.5). Catalysed by CDP-diacylglycerol---glycerol-3-phosphate 3-phosphatidyltransferase: pgsA (I8E17_04355).
  Cardiolipin <=> Phosphatidylglycerol. 2 Phosphatidylglycerol <=> Cardiolipin + Glycerol (R07390, EC 2.7.8.-). Catalysed by cardiolipin synthase A/B: I8E17_24470.
  D-Glucose 6-phosphate <=> D-Glucose. ATP + D-Glucose <=> ADP + D-Glucose 6-phosphate (R00299, EC 2.7.1.2). Catalysed by glucokinase: I8E17_18120; glucokinase: I8E17_24145.
  D-Glucose 6-phosphate <=> D-Fructose 6-phosphate (R00771, EC 5.3.1.9). Catalysed by glucose-6-phosphate isomerase: pgi.
  D-Glucose 6-phosphate <=> 1D-myo-Inositol 3-phosphate (R07324, EC 5.5.1.4). Catalysed by myo-inositol-1-phosphate synthase: I8E17_27540.
  D-Ornithine <=> 5-Amino-2-oxopentanoic acid. D-Ornithine + 2-Oxo acid <=> 5-Amino-2-oxopentanoic acid + D-Amino acid (R02459, EC 2.6.1.21). Catalysed by D-alanine transaminase: I8E17_07125.
  Lactosylceramide <=> Glucosylceramide. Lactosylceramide + H2O <=> Glucosylceramide + D-Galactose (R03355, EC 3.2.1.23). Catalysed by beta-galactosidase: I8E17_20345.
  Lactosylceramide sulfate <=> Gangliotriaosylceramide-II3 sulfate. Gangliotriaosylceramide-II3 sulfate + H2O <=> Lactosylceramide sulfate + N-Acetyl-D-galactosamine (R12963, EC 3.2.1.52). Catalysed by hexosaminidase: I8E17_24395.
  Glutathione <=> Cys-Gly. Glutathione + H2O <=> Cys-Gly + L-Glutamate (R00494, EC 3.4.19.13). Catalysed by gamma-glutamyltranspeptidase / glutathione hydrolase: ggt (I8E17_12320), I8E17_21560.
  Cys-Gly <=> Glycine + L-Cysteine. Cys-Gly + H2O <=> L-Cysteine + Glycine (R00899, EC 3.4.11.1, 3.4.11.2). Catalysed by leucyl aminopeptidase: I8E17_04270, I8E17_18435; aminopeptidase N: pepN (I8E17_03590).
  Glutathione <=> (5-L-Glutamyl)-L-amino acid. Glutathione + L-Amino acid <=> Cys-Gly + (5-L-Glutamyl)-L-amino acid (R01262, EC 2.3.2.2). Catalysed by gamma-glutamyltranspeptidase / glutathione hydrolase: ggt, I8E17_21560.
  Glutathione <=> R-S-Glutathione. RX + Glutathione <=> Halide + R-S-Glutathione (R03522, EC 2.5.1.18). Catalysed by glutathione S-transferase: I8E17_02975, I8E17_03035, I8E17_03055, I8E17_04375, I8E17_08395, I8E17_08765, I8E17_14230, I8E17_15015, I8E17_16030, I8E17_19390, I8E17_21330, I8E17_24450, I8E17_28555.
  R-S-Glutathione <=> R-S-Cysteinylglycine. R-S-Glutathione + H2O <=> R-S-Cysteinylglycine + L-Glutamate (R03916, EC 2.3.2.2). Catalysed by gamma-glutamyltranspeptidase / glutathione hydrolase: ggt, I8E17_21560.
  R-S-Cysteinylglycine <=> S-Substituted L-cysteine. R-S-Cysteinylglycine + H2O <=> S-Substituted L-cysteine + Glycine (R04951, EC 3.4.11.1, 3.4.11.2). Catalysed by leucyl aminopeptidase: I8E17_04270, I8E17_18435; aminopeptidase N: pepN.
  Glutathione disulfide <=> Glutathione. 2 Glutathione + NADP+ <=> Glutathione disulfide + NADPH + H+ (R00115, EC 1.8.1.7). Catalysed by glutathione reductase (NADPH): gor (I8E17_08640).
  Glutathione <=> 5-Oxoproline + Cys-Gly. Glutathione <=> Cys-Gly + 5-Oxoproline (R11861, EC 4.3.2.7). Catalysed by glutathione-specific gamma-glutamylcyclotransferase: I8E17_14440.
  Glutathione disulfide <=> Glutathione. Hydrogen peroxide + 2 Glutathione <=> Glutathione disulfide + 2 H2O (R00274, EC 1.11.1.9). Catalysed by glutathione peroxidase: I8E17_21545.
  Glutathione disulfide <=> Glutathione. 2 Glutathione + ROOH <=> Glutathione disulfide + H2O + ROH (R12578, EC 1.11.1.27). Catalysed by glutaredoxin/glutathione-dependent peroxiredoxin: I8E17_02685.
  L-Fuculose 1-phosphate <=> Glycerone phosphate. L-Fuculose 1-phosphate <=> Glycerone phosphate + (S)-Lactaldehyde (R02262, EC 4.1.2.17). Catalysed by L-fuculose-phosphate aldolase: I8E17_25210.
  L-Fucose <=> L-Fucono-1,5-lactone. L-Fucose + NAD+ <=> L-Fucono-1,5-lactone + NADH + H+ (R08926, EC 1.1.1.122). Catalysed by D-threo-aldose 1-dehydrogenase: I8E17_20355.
  Nitroalkane <=> Nitrite. Ethylnitronate + Oxygen + Reduced FMN <=> Acetaldehyde + Nitrite + FMN + H2O (R00025, EC 1.13.12.16). Catalysed by nitronate monooxygenase: I8E17_00630, I8E17_12930.
  Peptide <=> L-Proline. Peptide + H2O <=> L-Proline + Peptide (R00135, EC 3.4.11.5). Catalysed by proline iminopeptidase: pip (I8E17_04055), pip (I8E17_07890), I8E17_21370.
  4-Hydroxy-2-oxoglutarate <=> Glyoxylate. 4-Hydroxy-2-oxoglutarate <=> Pyruvate + Glyoxylate (R00470, EC 4.1.3.42). Catalysed by 2-dehydro-3-deoxyphosphogluconate aldolase / (4S)-4-hydroxy-2-oxoglutarate aldolase: I8E17_13400.
  L-Asparagine <=> L-Aspartate. L-Asparagine + H2O <=> L-Aspartate + Ammonia (R00485, EC 3.5.1.1). Catalysed by L-asparaginase: I8E17_22160; L-asparaginase / beta-aspartyl-peptidase: I8E17_24900.
  ITP <=> IMP. ITP + H2O <=> IMP + Diphosphate (R00720, EC 3.6.1.66). Catalysed by XTP/dITP diphosphohydrolase: rdgB; nucleoside triphosphate diphosphatase: mazG.
  ITP <=> IDP. ATP + IDP <=> ADP + ITP (R00722, EC 2.7.4.6). Catalysed by nucleoside-diphosphate kinase: ndk.
  Ethanol <=> Acetaldehyde. Ethanol + NADP+ <=> Acetaldehyde + NADPH + H+ (R00746, EC 1.1.1.2). Catalysed by alcohol dehydrogenase (NADP+): I8E17_09400.
  Ethanol <=> Acetaldehyde. Ethanol + NAD+ <=> Acetaldehyde + NADH + H+ (R00754, EC 1.1.1.1). Catalysed by alcohol dehydrogenase: I8E17_03225; S-(hydroxymethyl)glutathione dehydrogenase / alcohol dehydrogenase: I8E17_08000, I8E17_32125; alcohol dehydrogenase, propanol-preferring: I8E17_03225, adhP, I8E17_21105, I8E17_31655.
  Mannitol <=> D-Fructose. Mannitol + NAD+ <=> D-Fructose + NADH + H+ (R00868, EC 1.1.1.67). Catalysed by mannitol 2-dehydrogenase: I8E17_13710.
  D-Sorbitol <=> D-Fructose. D-Sorbitol + NAD+ <=> D-Fructose + NADH + H+ (R00875, EC 1.1.1.-). Catalysed by galactitol 2-dehydrogenase / sorbitol dehydrogenase: I8E17_25265.
  D-Ribose <=> D-Ribose 5-phosphate. ATP + D-Ribose <=> ADP + D-Ribose 5-phosphate (R01051, EC 2.7.1.15). Catalysed by ribokinase: I8E17_00265, I8E17_26725.
  O-Acetyl-L-homoserine <=> L-Homocysteine. O-Acetyl-L-homoserine + Hydrogen sulfide <=> L-Homocysteine + Acetate (R01287, EC 2.5.1.49). Catalysed by O-acetylhomoserine (thiol)-lyase: I8E17_04750.
  Acyl-[acyl-carrier protein] <=> trans-2,3-Dehydroacyl-[acyl-carrier protein]. Acyl-[acyl-carrier protein] + NADP+ <=> trans-2,3-Dehydroacyl-[acyl-carrier protein] + NADPH + H+ (R01404, EC 1.3.1.10). Catalysed by enoyl-[acyl-carrier protein] reductase I: fabI.
  5-Methylcytosine <=> Thymine. 5-Methylcytosine + H2O <=> Thymine + Ammonia (R01411, EC 3.5.4.1). Catalysed by cytosine/creatinine deaminase: I8E17_21385, I8E17_22230, I8E17_30740.
  1,4-beta-D-Xylan <=> D-Xylose. D-Xylose + 1,4-beta-D-Xylan <=> 1,4-beta-D-Xylan + H2O (R01433, EC 3.2.1.37). Catalysed by xylan 1,4-beta-xylosidase: I8E17_08505.
  D-Xylonate <=> 2-Dehydro-3-deoxy-D-xylonate. D-Xylonate <=> 2-Dehydro-3-deoxy-D-xylonate + H2O (R02429, EC 4.2.1.82). Catalysed by xylonate dehydratase: I8E17_12085.
  D-Xylose <=> D-Xylulose (R01432, EC 5.3.1.5). Catalysed by xylose isomerase: xylA.
  Cob(I)alamin <=> Cobamide coenzyme. ATP + Cob(I)alamin <=> Triphosphate + Cobamide coenzyme (R01492, EC 2.5.1.17). Catalysed by cob(I)alamin adenosyltransferase: I8E17_14355; cob(I)alamin adenosyltransferase: cobO.
  Deoxycytidine <=> dCMP. dCMP + H2O <=> Deoxycytidine + Orthophosphate (R01664, EC 3.1.3.5, 3.1.3.89). Catalysed by 5'/3'-nucleotidase: surE; 5'-nucleotidase: I8E17_03970; 5'-nucleotidase / UDP-sugar diphosphatase: I8E17_13015.
  Pyridoxal <=> Pyridoxine. Pyridoxine + NADP+ <=> Pyridoxal + NADPH + H+ (R01708, EC 1.1.1.65). Catalysed by pyridoxine 4-dehydrogenase: I8E17_00460, I8E17_01810.
  Pyridoxal <=> Pyridoxamine. Pyridoxamine + H2O + Oxygen <=> Pyridoxal + Ammonia + Hydrogen peroxide (R01710, EC 1.4.3.5). Catalysed by pyridoxamine 5'-phosphate oxidase: pdxH, I8E17_30620.
  Pyridoxal <=> Pyridoxine. Pyridoxine + Oxygen <=> Pyridoxal + Hydrogen peroxide (R01711, EC 1.4.3.5). Catalysed by pyridoxamine 5'-phosphate oxidase: pdxH, I8E17_30620.
  (R)-S-Lactoylglutathione <=> (R)-Lactate. (R)-S-Lactoylglutathione + H2O <=> Glutathione + (R)-Lactate (R01736, EC 3.1.2.6). Catalysed by hydroxyacylglutathione hydrolase: I8E17_10515, gloB (I8E17_14465).
  2-Keto-D-gluconic acid <=> D-Gluconic acid. D-Gluconic acid + FAD <=> 2-Keto-D-gluconic acid + FADH2 (R01741, EC 1.1.99.3). Catalysed by gluconate 2-dehydrogenase alpha chain: I8E17_34010; gluconate 2-dehydrogenase (acceptor) , cytochrome c subunit: I8E17_19935.
